# Exopolysaccharide biosynthesis - Helicobacter pylori F30
KEGG pathway hpf00543
Organism: Helicobacter pylori F30 (Prokaryotes > Bacteria > Campylobacterota > Helicobacter)
Genes are placed on KEGG's reference pathway by orthology. The organism may not use every step.
Class: Metabolism > Glycan biosynthesis and metabolism

Genes:
cysE (HPF30_0183): serine acetyltransferase [K00640; EC 2.3.1.30]
